Fatty acid oxidation in Homo sapiens (part 3 of 3)
Subsystem of blankName (saracardoso/Metabolic_Models), a genome-scale metabolic model of Homo sapiens. It holds 455 reactions and 65 genes.

- (5Z,8Z,11Z,14Z,17Z)-eicosapentaenoyl-CoA + H+ + malonyl-CoA => CO2 + CoA + 3-oxo-docosa-7,10,13,16,19-all-cis-pentaenoyl-CoA in the endoplasmic reticulum. RE3120R (EC 1.2.1.48), encoded by ELOVL5 or ELOVL1 or ELOVL6 or ELOVL2. PMID 10970790.
- H+ + NADPH + 3-oxo-docosa-7,10,13,16,19-all-cis-pentaenoyl-CoA <=> NADP+ + 3(S)-hydroxy-docosa-7,10,13,16,19-all-cis-pentaenoyl-CoA in the endoplasmic reticulum. RE3121R (EC 6.2.1.24), encoded by ELOVL1. PMID 10970790.
- 3(S)-hydroxy-docosa-7,10,13,16,19-all-cis-pentaenoyl-CoA <=> H2O + 2-trans-7,10,13,16,19-all-cis-docosahexaenoyl-CoA in the endoplasmic reticulum. RE3122R (EC 1.2.1.48), encoded by ELOVL1. PMID 10970790.
- H+ + NADPH + 2-trans-7,10,13,16,19-all-cis-docosahexaenoyl-CoA <=> (7Z,10Z,13Z,16Z,19Z)-docosapentaenoyl-CoA + NADP+ in the endoplasmic reticulum. RE3119R (EC 1.14.11.18), encoded by ELOVL1. PMID 10970790.
- (4Z,7Z,10Z,13Z,16Z,19Z)-docosahexaenoyl-CoA + 3 H+ + NADPH => (7Z,10Z,13Z,16Z)-docosatetraenoyl-CoA + NADP+ in the cytosol. RE3147C, no gene assigned. PMID 10970790. Closed in the default model.
- (7Z,10Z,13Z,16Z)-docosatetraenoyl-CoA + malonyl-CoA => 3-oxo-tetracosa-9,12,15,18,21-all-cis-pentaenoyl-CoA + CO2 + CoA + H+ in the cytosol. RE3148C, encoded by ELOVL5 or ELOVL4 or ELOVL6 or ELOVL2. PMID 10970790. Closed in the default model.
- (4Z,7Z,10Z,13Z,16Z,19Z)-docosahexaenoyl-CoA + 3 H+ + NADPH <=> (7Z,10Z,13Z,16Z)-docosatetraenoyl-CoA + NADP+ in the endoplasmic reticulum. RE3147R, encoded by ELOVL1. PMID 10970790.
- H+ + linoleoyl-CoA + malonyl-CoA => CO2 + CoA + 3-oxoeicosa-cis,cis-11,14-dienoyl-CoA in the endoplasmic reticulum. RE3161R, encoded by ELOVL5 or ELOVL1 or ELOVL6 or ELOVL2. PMID 10970790.
- H+ + NADPH + 3-oxoeicosa-cis,cis-11,14-dienoyl-CoA <=> NADP+ + (3S)-hydroxy-eicosa-cis,cis-11,14-dienoyl-CoA in the endoplasmic reticulum. RE3162R, encoded by ELOVL1. PMID 10970790.
- (3S)-hydroxy-eicosa-cis,cis-11,14-dienoyl-CoA <=> H2O + trans,cis,cis-2,11,14-eicosatrienoyl-CoA in the endoplasmic reticulum. RE3163R, encoded by ELOVL1. PMID 10970790.
- H+ + NADPH + trans,cis,cis-2,11,14-eicosatrienoyl-CoA <=> (11Z,14Z)-eicosadienoyl-CoA + NADP+ in the endoplasmic reticulum. RE3164R, encoded by ELOVL1. PMID 10970790.
- dihomo-gamma-linolenoyl-CoA + H+ + malonyl-CoA => CO2 + CoA + 3-oxo-docosa-cis,cis,cis-10,13,16-trienoyl-CoA in the endoplasmic reticulum. RE3165R, encoded by ELOVL5 or ELOVL1 or ELOVL6 or ELOVL2. PMID 10970790.
- H+ + NADPH + 3-oxo-docosa-cis,cis,cis-10,13,16-trienoyl-CoA <=> NADP+ + 3(S)-hydroxy-10,13,16-all-cis-docosatrienoyl-CoA in the endoplasmic reticulum. RE3166R (EC 6.2.1.3), encoded by ELOVL1. PMID 10970790.
- 3(S)-hydroxy-10,13,16-all-cis-docosatrienoyl-CoA <=> H2O + trans,cis,cis,cis-2,10,13,16-docosatetraenoyl-CoA in the endoplasmic reticulum. RE3167R (EC 1.3.1.70), encoded by ELOVL1. PMID 10970790.
- H+ + NADPH + trans,cis,cis,cis-2,10,13,16-docosatetraenoyl-CoA <=> 10,13,16-docosatrienoyl-CoA + NADP+ in the endoplasmic reticulum. RE3168R (EC 2.3.1.16), encoded by ELOVL1. PMID 10970790.
- tiglyl-CoA [mitochondria] <=> tiglyl-CoA [cytosol]. Transport of 2-Methylcrotonoyl Coenzyme A into Cytosol, encoded by DBI. PMID 20511713, 11859412, 16908521, 8001684.
- (R)-3-hydroxybutanoyl-CoA [mitochondria] <=> (R)-3-hydroxybutanoyl-CoA [cytosol]. Transport of (R)-3-Hydroxybutanoyl Coenzyme A into Cytosol, encoded by DBI. PMID 20511713, 11859412, 16908521, 8001684.
- Decenoyl Carnitine [cytosol] => Decenoyl Carnitine [extracellular]. Transport of Decenoyl Carnitine into Extra Cellular Space, no gene assigned. PMID 19720082. Closed in the default model.
- O-butanoylcarnitine [cytosol] => O-butanoylcarnitine [extracellular]. Transport of Butyryl Carnitine into the Extra Cellular Space (EC 1.1.1.62), no gene assigned. PMID 19720082. Closed in the default model.
- Octenoyl Carnitine [cytosol] => Octenoyl Carnitine [extracellular]. Transport of Octenoyl Carnitine into the Extra Cellular Space, no gene assigned. PMID 12828998. Closed in the default model.
- L-octanoylcarnitine [cytosol] => L-octanoylcarnitine [extracellular]. Transport of Octanoyl Carnitine into the Extra Cellular Space, no gene assigned. PMID 19720082. Closed in the default model.
- decanoic acid [cytosol] <=> decanoic acid [endoplasmic reticulum]. Transport of Decanoate (N-C10:0) into the E.R. by Diffusion, no gene assigned. PMID 20086080, 16829065, 19801636, 10446294.
- H+ + NADPH + O2 + decanoic acid => H2O + NADP+ + W-Hydroxydecanoicacid in the endoplasmic reticulum. Fatty Acid Omega Oxidation (Mc10->W-Ohmc10), Endoplasmatic Reticulum, encoded by CYP4F2 and CYP4F3.
- W-Hydroxydecanoicacid [endoplasmic reticulum] <=> W-Hydroxydecanoicacid [cytosol]. Transport of W-Hydroxydecanoic Acid by Diffusion, no gene assigned. PMID 10331655, 11478366.
- H2O + 2 NAD+ + W-Hydroxydecanoicacid => 3 H+ + 2 NADH + Sebacicacid in the cytosol. Fatty Acid Omega Oxidation (W-Ohmc10->Dc10), encoded by ALDH3A2 and ADH5.
- ATP + CoA + Sebacicacid => AMP + PPi + Sebacoyl Coenzyme A in the cytosol. Activation of Sebacic Acidd, no gene assigned. PMID 16103133. Closed in the default model.
- Sebacicacid [peroxisome] <=> Sebacicacid [cytosol]. Transport of Sebacic Acid into Cytosol (Diffusion), no gene assigned. PMID 20086080, 16829065, 19801636, 10446294.
- Dodecenoyl Carnitine [cytosol] => Dodecenoyl Carnitine [extracellular]. Transport of Dodecenoyl Carnitine into Extra Cellular Space, no gene assigned. PMID 20026021. Closed in the default model.
- Decadienoyl Carnitine [cytosol] => Decadienoyl Carnitine [extracellular]. Transport of Decadienoyl Carnitine into the Extra Cellular Space, no gene assigned. PMID 21215187. Closed in the default model.
- ATP [cytosol] + cis-erucic acid [extracellular] + CoA [cytosol] => AMP [cytosol] + PPi [cytosol] + 13-Docosenoyl Coenzyme A [cytosol]. Absorption Or Uptake of 13-Docosenoic Acid into Cells, encoded by SLC27A5 or SLC27A6 or SLC27A1 or SLC27A2 or SLC27A3 or SLC27A4. PMID 16868315, 17901542, 16357361, 17495600.
- behenic acid [cytosol] <=> behenic acid [endoplasmic reticulum]. Transport of Docosanoic Acid by Diffusion, no gene assigned. PMID 10331655, 11478365.
- behenic acid + 2 H+ + 3 NADPH + 3 O2 => 4 H2O + 3 NADP+ + Docosanedioicacid in the endoplasmic reticulum. Fatty Acid Omega Oxidation by Hydroxylases (C22->C22Dc), Endoplasmatic Reticulum, encoded by CYP4F2 and CYP4F3. PMID 15716582, 19783438. Closed in the default model.
- Docosanedioicacid [endoplasmic reticulum] => Docosanedioicacid [cytosol]. Transport of Docosanedioic Acid by Diffusion, no gene assigned. PMID 10331655, 11478366. Closed in the default model.
- Docosanedioicacid [cytosol] <=> Docosanedioicacid [extracellular]. Excretion of Docosanedioic Acid, no gene assigned. PMID 15716582.
- behenic acid + NADPH + O2 => H2O + NADP+ + W-Hydroxydocosanoicacid in the endoplasmic reticulum. Fatty Acid Omega Oxidation (C22->W-Ohc22), Endoplasmatic Reticulum, encoded by CYP4F2 and CYP4F3. PMID 15716582, 19783438.
- W-Hydroxydocosanoicacid [endoplasmic reticulum] <=> W-Hydroxydocosanoicacid [cytosol]. Transport of W-Hydroxydocosanoic Acid by Diffusion, no gene assigned. PMID 10331655, 11478366.
- H2O + 2 NAD+ + W-Hydroxydocosanoicacid => 2 H+ + 2 NADH + Docosanedioicacid in the cytosol. Fatty Acid Omega Oxidation (W-Ohc22->C22Dc), encoded by ALDH3A2 and ADH5. PMID 15716582.
- (2E)-decenoyl-CoA + CoA + H2O + NAD+ => acetyl-CoA + H+ + NADH + octanoyl-CoA in the peroxisome. Fatty Acid Beta Oxidation (C10:1->C8:0), Peroxisomal, encoded by ACAA1 and EHHADH and HSD17B4. PMID 20558530.
- (2E)-dodecenoyl-CoA + CoA + H2O + NAD+ => acetyl-CoA + decanoyl-CoA + H+ + NADH in the peroxisome. Fatty Acid Beta Xoidation (C12:1->C10), Peroxisomal, encoded by ACAA1 and EHHADH and HSD17B4. PMID 10709653, 11296696, 11330072, 16766224.
- 2-hydroxyphytanoyl-CoA + H2O + NADP+ => formyl-CoA + 2 H+ + NADPH + pristanic acid in the peroxisome. Fatty Acid Alpha Oxidation (2-Hydroxyphytanoyl Coenzyme A) (NADP), Peroxisomal, encoded by ALDH3A2 and HACL1. PMID 11356164, 8144536.
- 2-hydroxyphytanoyl-CoA + H2O + NAD+ => formyl-CoA + 2 H+ + NADH + pristanic acid in the peroxisome. Fatty Acid Alpha Oxidation (2-Hydroxyphytanoyl Coenzyme A) (NAD), Peroxisomal, encoded by ALDH3A2 and HACL1. PMID 11591435.
- H+ + NADPH + O2 + palmitate => H2O + NADP+ + 16-hydroxyhexadecanoic acid in the endoplasmic reticulum. Fatty Acid Omega Oxidation (C16->W-Ohc16), Endoplasmatic Reticulum, encoded by CYP4F2 and CYP4F3. PMID 4703570, 9827430, 15060085. Closed in the default model.
- 16-hydroxyhexadecanoic acid [endoplasmic reticulum] => 16-hydroxyhexadecanoic acid [cytosol]. Transport of W-Hydroxypalmitic Acid by Diffusion, no gene assigned. PMID 10331655, 11478366. Closed in the default model.
- 16-hydroxyhexadecanoic acid + H2O + 2 NAD+ => 3 H+ + 2 NADH + Hexadecanediocacid in the cytosol. Fatty Acid Omega Oxidation (W-Ohc16->C16Dc), encoded by ALDH3A2 and ADH5. PMID 15060085, 4062873.
- Hexadecanediocacid [cytosol] <=> Hexadecanediocacid [endoplasmic reticulum]. Transport of Hexadecanedioc Acid by Diffusion, no gene assigned. PMID 10331655, 11478366.
- ATP + CoA + Hexadecanediocacid => AMP + PPi + Hexadecanedioyl Coenzyme A in the endoplasmic reticulum. Fatty Acid Activation (C16Dc), Endoplasmatic Reticulum, encoded by ACSL5. PMID 15060085, 4062873.
- Hexadecanedioyl Coenzyme A [endoplasmic reticulum] <=> Hexadecanedioyl Coenzyme A [cytosol]. Transport of Hexadecanedioyl Coa, encoded by DBI. PMID 20511713, 11859412, 16908521, 8001684.
- Hexadecanedioyl Coenzyme A [endoplasmic reticulum] => Hexadecanedioyl Coenzyme A [peroxisome]. Transport of Hexadecanedioyl Coa, encoded by DBI. PMID 20511713, 11859412, 16908521, 8001684.
- CoA + H2O + NAD+ + O2 + Hexadecanedioyl Coenzyme A => acetyl-CoA + H+ + H2O2 + NADH + Tetradecanedioyl Coenzyme A in the peroxisome. Fatty Acid Beta Oxidation (C16Dc->C14Dc), Peroxisomal, encoded by ACAA1 and EHHADH and HSD17B4 and ACOX1. PMID 15060085, 9827430.
- CoA + H2O + NAD+ + O2 + Tetradecanedioyl Coenzyme A => acetyl-CoA + H+ + H2O2 + NADH + Dodecanedioyl Coenzyme A in the peroxisome. Fatty Acid Beta Oxidation (C14Dc->C12Dc), Peroxisomal, encoded by ACAA1 and EHHADH and HSD17B4 and ACOX1. PMID 15060085, 9827430, 12651823.
- H2O + Dodecanedioyl Coenzyme A => CoA + H+ + Dodecanedioic Acid in the peroxisome. Thioesterification of Dodecanedioyl Coenzyme A for Release into Cytosol, encoded by ACOT8. PMID 15007068, 18538142, 16141203.
- Dodecanedioic Acid [peroxisome] <=> Dodecanedioic Acid [cytosol]. Transport of Dodecanedioic Acid by Diffusion, no gene assigned. PMID 20086080, 16829065, 19801636, 10446294.
- ATP + CoA + Dodecanedioic Acid => AMP + PPi + Dodecanedioyl Coenzyme A in the cytosol. Activation of Dodecanedioic Acid, no gene assigned. PMID 16103133. Closed in the default model.
- CoA + H2O + NAD+ + O2 + Dodecanedioyl Coenzyme A => acetyl-CoA + H+ + H2O2 + NADH + Sebacoyl Coenzyme A in the peroxisome. Fatty Acid Beta Oxidation (C12Dc->C10Dc), Peroxisomal, encoded by ACAA1 and EHHADH and HSD17B4 and ACOX1. PMID 15060085, 9827430, 20543534.
- CoA + H2O + NAD+ + O2 + Sebacoyl Coenzyme A => acetyl-CoA + H+ + H2O2 + NADH + Suberyl Coenzyme A in the peroxisome. Fatty Acid Beta Oxidation (C10Dc->C8Dc), encoded by ACAA1 and EHHADH and HSD17B4 and ACOX1. PMID 15060085, 9827430.
- CoA + H2O + NAD+ + O2 + Suberyl Coenzyme A => acetyl-CoA + H+ + H2O2 + NADH + Adipoyl Coenzyme A in the peroxisome. Fatty Acid Beta Oxidation (C8Dc->C6Dc), Peroxisomal, encoded by ACAA1 and EHHADH and HSD17B4 and ACOX1. PMID 15060085, 9827430.
- L-carnitine + Adipoyl Coenzyme A <=> CoA + Adipoyl Carnitine in the peroxisome. Production of Adipoyl Carnitine, encoded by CROT. PMID 15060085, 18264800, 20560540.
- H2O + Adipoyl Coenzyme A => CoA + H+ + Adipic Acid in the peroxisome. Thioesterification of Adipoyl Coenzyme A for Release into Cytosol, encoded by ACOT8. PMID 15007068, 18538142, 16141203.
- Adipic Acid [peroxisome] <=> Adipic Acid [cytosol]. Transport into Cytosol (Diffusion), no gene assigned. PMID 20086080, 16829065, 19801636, 10446294.
- ATP + CoA + Adipic Acid => AMP + PPi + Adipoyl Coenzyme A in the cytosol. Activation of Adipic Acid for Formation of Adipoyl Carnitine, no gene assigned. PMID 16103133. Closed in the default model.
- CoA + H2O + NAD+ + O2 + Adipoyl Coenzyme A => acetyl-CoA + H+ + H2O2 + NADH + succinyl-CoA in the peroxisome. Fatty Acid Beta Oxidation (C6Dc->C4Dc), Peroxisomal, encoded by ACAA1 and EHHADH and HSD17B4 and ACOX1. PMID 15060085, 9827430.
- L-carnitine + succinyl-CoA <=> CoA + Succinyl Carnitine in the peroxisome. Production of Succinyl Carnitine, encoded by CROT. PMID 15060085, 18264800, 20560540.
- H2O + succinyl-CoA => CoA + H+ + succinate in the peroxisome. Thioesterification of Succinyl Coenzyme A for Release into Cytosol, encoded by ACOT8 or ACOT4. PMID 15007068, 18538142, 16141203.
- H2O + O2 + Adipoyl Coenzyme A => H2O2 + 3-Hydroxy-Adipoyl Coenzyme A in the peroxisome. Formation of 3-Hydroxy-Adipoyl Coa (EC 1.3.3.6, 4.2.1.17), encoded by (EHHADH and ACOX1) or (ECH1 and ACOX1). PMID 2739576.
- H2O + 3-Hydroxy-Adipoyl Coenzyme A => CoA + H+ + 3-Hydroxy-Adipate in the peroxisome. Formation of 3-Hydroxy-Adipate, no gene assigned. PMID 2739576.
- H2O + Suberyl Coenzyme A => CoA + H+ + Suberic Acid in the peroxisome. Thioesterification of Suberyl Coenzyme A for Release into Cytosol, encoded by ACOT8. PMID 15007068, 18538142, 16141203.
- Suberic Acid [peroxisome] <=> Suberic Acid [cytosol]. Transport of Suberic Acid into Cytosol (Diffusion), no gene assigned. PMID 20086080, 16829065, 19801636, 10446294.
- ATP + CoA + Suberic Acid => AMP + PPi + Suberyl Coenzyme A in the cytosol. Activation of Suberic Acid for Formation of Suberyl Carnitine, no gene assigned. PMID 16103133. Closed in the default model.
- L-carnitine + Suberyl Coenzyme A <=> CoA + Suberyl Carnitine in the peroxisome. Production of Suberyl Carnitine, encoded by CROT. PMID 15060085, 18264800, 20560540.
- H2O + O2 + Suberyl Coenzyme A => H2O2 + 3-Hydoxy-Suberyl Coenzyme A in the peroxisome. Formation of 3-Hydoxy-Suberyl Coa (EC 1.3.3.6, 4.2.1.17), encoded by (EHHADH and ACOX1) or (ECH1 and ACOX1).
- H2O + 3-Hydoxy-Suberyl Coenzyme A => CoA + H+ + 3-Hydoxy-Suberic Acid in the peroxisome. Formation of 3-Hydoxy-Suberic Acid, no gene assigned.
- L-carnitine + Sebacoyl Coenzyme A <=> CoA + Sebacoyl Carnitine in the peroxisome. Production of Sebacoyl Carnitine, encoded by CROT. PMID 15060085, 18264800, 20560540.
- H2O + Sebacoyl Coenzyme A => CoA + H+ + Sebacicacid in the peroxisome. Thioesterification of Sebacoylcoa for Release into Cytosol, encoded by ACOT8. PMID 15007068, 18538142, 16141203.
- H2O + O2 + Sebacoyl Coenzyme A => H2O2 + 3-Hydroxy-Sebacoyl Coenzyme A in the peroxisome. Formation of 3-Hydroxy-Sebacoyl Coa (EC 1.3.3.6, 4.2.1.17), encoded by (EHHADH and ACOX1) or (ECH1 and ACOX1). PMID 8295400, 14708889, 1444166.
- H2O + 3-Hydroxy-Sebacoyl Coenzyme A => CoA + H+ + 3-Hydroxy-Sebacic Acid in the peroxisome. Formation of 3-Hydroxy-Sebacic Acid, no gene assigned. PMID 8295400, 14708889, 1444166.
- L-carnitine + Dodecanedioyl Coenzyme A <=> CoA + Dodecanedioyl Carnitine in the peroxisome. Production of Dodecanedioyl Carnitine, encoded by CROT. PMID 15060085, 18264800, 20560540.
- CoA + FAD + H2O + heptadecanoyl-CoA + NAD+ => acetyl-CoA + FADH2 + H+ + NADH + pentadecanoyl-CoA in the mitochondria. Fatty Acid Beta Oxidation (C17->C15), Mitochondrial, encoded by ACADVL and HADHA and HADHB. PMID 18391478.
- 6 CoA + 6 FAD + 6 H2O + 6 NAD+ + pentadecanoyl-CoA => 6 acetyl-CoA + 6 FADH2 + 6 H+ + 6 NADH + propanoyl-CoA in the mitochondria. Beta Oxidation of Long Chain Fatty Acid (Odd Chain) (EC 1.3.99.3), encoded by ACADM or ACADS. PMID 2565344.
- CoA + FAD + H2O + NAD+ + pentadecanoyl-CoA => acetyl-CoA + FADH2 + H+ + NADH + Tridecanoyl Coenzyme A in the mitochondria. Fatty Acid Beta Oxidation (C15->C13), Mitochondrial, encoded by ACADVL and HADHA and HADHB. PMID 18391478.
- CoA + FAD + H2O + NAD+ + Tridecanoyl Coenzyme A => acetyl-CoA + FADH2 + H+ + NADH + Undecanoyl Coenzyme A in the mitochondria. Fatty Acid Beta Oxidation (C13->C11), Mitochondrial, encoded by ACADVL and HADHA and HADHB. PMID 18391478.
- CoA + FAD + H2O + NAD+ + Undecanoyl Coenzyme A => acetyl-CoA + FADH2 + H+ + NADH + Nonanoyl Coenzyme A in the mitochondria. Fatty Acid Beta Oxidation (C11->C9), Mitochondrial, encoded by ACADM and ECHS1 and HADH and ACAA2. PMID 18391478.
- CoA + FAD + H2O + NAD+ + Nonanoyl Coenzyme A => acetyl-CoA + FADH2 + H+ + NADH + Heptanoyl Coenzyme A in the mitochondria. Fatty Acid Beta Oxidation (C9->C7), Mitochondrial, encoded by ACADM and ECHS1 and HADH and ACAA2. PMID 18391478.
- CoA + FAD + H2O + NAD+ + Heptanoyl Coenzyme A => acetyl-CoA + FADH2 + H+ + NADH + Pentanoyl Coenzyme A in the mitochondria. Fatty Acid Beta Oxidation (C7->C5), Mitochondrial, encoded by ACADM and ECHS1 and HADH and ACAA2. PMID 18391478.
- CoA + FAD + H2O + NAD+ + Pentanoyl Coenzyme A => acetyl-CoA + FADH2 + H+ + NADH + propanoyl-CoA in the mitochondria. Fatty Acid Beta Oxidation (C5->C3), Mitochondrial, encoded by ACADS and ECHS1 and HADH and ACAA2. PMID 10200137.
- CoA + FAD + H2O + linoleoyl-CoA + NAD+ => acetyl-CoA + FADH2 + H+ + NADH + 7,10-Hexadecadienoyl Coenzyme A in the mitochondria. Fatty Acid Beta Oxidation (C18:2->C16:2), Mitochondrial, encoded by ACADVL and HADHA and HADHB.
- CoA + FAD + H2O + NAD+ + 7,10-Hexadecadienoyl Coenzyme A => acetyl-CoA + FADH2 + H+ + NADH + 5,8-Tetradecadienoyl Coenzyme A in the mitochondria. Fatty Acid Beta Oxidation (C16:2->C14:2), Mitochondrial, encoded by ACADVL and HADHA and HADHB. PMID 20195903, 20490924, 17143551.
- FAD + H2O + linoleoyl-CoA => FADH2 + 3-Hydroxyoctadecadienoyl Coenzyme A in the mitochondria. Fatty Acid Beta Oxidation (C18:2->C18:2Oh), Mitochondrial, encoded by ACADVL and HADHA. PMID 9510849.
- 3-Hydroxyoctadecadienoyl Coenzyme A [mitochondria] <=> 3-Hydroxyoctadecadienoyl Coenzyme A [cytosol]. Transport of 3-Hydroxyoctadecadienoyl Coenzyme A from Mitochondria into Cytosol, encoded by DBI. PMID 20511713, 11859412, 16908521, 8001684.
- (4Z,7Z,10Z,13Z,16Z)-docosapentaenoyl-CoA + FAD => FADH2 + 2,4,7,10,13,16-Docosahexenoyl Coenzyme A in the mitochondria. Fatty Acid Beta Oxidation (C22:5->C22:6), Mitochondrial, encoded by ACADVL. PMID 17374501.
- H+ + NADPH + 2,4,7,10,13,16-Docosahexenoyl Coenzyme A => NADP+ + 3,7,10,13,16-Docosapentenoyl Coenzyme A in the mitochondria. Fatty Acid Beta Oxidation (C22:6->C22:5), Mitochondrial, encoded by DECR1. PMID 7818482.
- 3,7,10,13,16-Docosapentenoyl Coenzyme A => 2,7,10,13,16-Docosapentenoyl Coenzyme A in the mitochondria. Isomerization (C22:5), Mitochondrial, encoded by ECI1. PMID 15351645.
- CoA + H2O + NAD+ + 2,7,10,13,16-Docosapentenoyl Coenzyme A => acetyl-CoA + H+ + NADH + 5,8,11,14-Eicosatetraenoyl Coenzyme A in the mitochondria. Fatty Acid Beta Oxidation (C22:5->C20:4), Mitochondrial, encoded by HADHA and HADHB. PMID 20195903, 20490924, 17143551.
- CoA + FAD + H2O + NAD+ + 5,8,11,14-Eicosatetraenoyl Coenzyme A => acetyl-CoA + FADH2 + H+ + NADH + 3,6,9,12-Octadecatetraenoyl Coenzyme A in the mitochondria. Fatty Acid Beta Oxidation (C20:4->C18:4), Mitochondrial, encoded by ACADVL and HADHA and HADHB. PMID 20195903, 20490924, 17143551.
- 3,6,9,12-Octadecatetraenoyl Coenzyme A => 2,6,9,12-Octadecatetraenoyl Coenzyme A in the mitochondria. Isomerization of (C18:4), Mitochondrial, encoded by ECI1. PMID 15351645.
- CoA + H2O + NAD+ + 2,6,9,12-Octadecatetraenoyl Coenzyme A => acetyl-CoA + H+ + NADH + 4,7,10-Hexadecatrienoyl Coenzyme A in the mitochondria. Fatty Acid Beta Oxidation (C18:4->C16:3), Mitochondrial, encoded by HADHA and HADHB. PMID 20195903, 20490924, 17143551.
- (4Z,7Z,10Z,13Z,16Z,19Z)-docosahexaenoyl-CoA + FAD => FADH2 + 2,4,7,10,13,16,19-Docosaheptenoyl Coenzyme A in the mitochondria. Fatty Acid Beta Oxidation (C22:6->C22:7), Mitochondrial, encoded by ACADVL. PMID 17374501.
- H+ + NADPH + 2,4,7,10,13,16,19-Docosaheptenoyl Coenzyme A => NADP+ + 3,7,10,13,16,19-Docosahexenoyl Coenzyme A in the mitochondria. Fatty Acid Beta Oxidation (C22:7->C22:6), Mitochondrial, encoded by DECR1. PMID 7818482.
- 3,7,10,13,16,19-Docosahexenoyl Coenzyme A => 2,7,10,13,16,19-Docosahexenoyl Coenzyme A in the mitochondria. Isomerization (C22:6), Mitochondrial, encoded by ECI1. PMID 15351645.
- CoA + H2O + NAD+ + 2,7,10,13,16,19-Docosahexenoyl Coenzyme A => acetyl-CoA + H+ + NADH + 5,8,11,14,17-Eicosapentenoyl Coenzyme A in the mitochondria. Fatty Acid Beta Oxidation (C22:6->C20:5), Mitochondrial, encoded by ACADVL and HADHA and HADHB. PMID 20195903, 20490924, 17143551.
- CoA + FAD + H2O + NAD+ + 5,8,11,14,17-Eicosapentenoyl Coenzyme A => acetyl-CoA + FADH2 + H+ + NADH + 3,6,9,12,15-Octadecapentenoyl Coenzyme A in the mitochondria. Fatty Acid Beta Oxidation (C20:5->C18:5), Mitochondrial, encoded by ACADVL and HADHA and HADHB. PMID 20195903, 20490924, 17143551.
- 3,6,9,12,15-Octadecapentenoyl Coenzyme A => 2,6,9,12,15-Octadecapentenoyl Coenzyme A in the mitochondria. Isomerization (C18:5), Mitochondrial, encoded by ECI1. PMID 15351645.
- CoA + H2O + NAD+ + 2,6,9,12,15-Octadecapentenoyl Coenzyme A => acetyl-CoA + H+ + NADH + 4,7,10,13-Hexadecatetraenoyl Coenzyme A in the mitochondria. Fatty Acid Beta Oxidation (C18:5->C16:4), Mitochondrial, encoded by ACADVL and HADHA and HADHB. PMID 20195903, 20490924, 17143551.
- H2O + 5,8,11,14,17-Eicosapentenoyl Coenzyme A => CoA + H+ + 5,8,11,14,17-Eicosapentenoic Acid in the mitochondria. Hydrolysis of 5, 8, 11, 14, 17-Eicosapentenoylcoa to 5, 8, 11, 14, 17-Eicosapentenoic Acid (EC 3.1.2.2), encoded by ACOT7 or ACOT8 or ACOT13 or ACOT2. PMID 11755680. Closed in the default model.
- (15Z)-tetracosenoyl-CoA + CoA + H2O + NAD+ + O2 => acetyl-CoA + H+ + H2O2 + NADH + 13-Docosenoyl Coenzyme A in the peroxisome. Fatty Acid Beta Oxidation (C24:1->C22:1), Peroxisomal, encoded by ACAA1 and EHHADH and HSD17B4 and ACOX1. PMID 20626744.
- CoA + H2O + NAD+ + O2 + 13-Docosenoyl Coenzyme A => acetyl-CoA + H+ + H2O2 + NADH + 11-Eicosenoyl Coenzyme A in the peroxisome. Fatty Acid Beta Oxidation (C22:1->C20:1), Peroxisomal, encoded by ACAA1 and EHHADH and HSD17B4 and ACOX1. PMID 20626744.
- CoA + H2O + NAD+ + O2 + 11-Eicosenoyl Coenzyme A => acetyl-CoA + H+ + H2O2 + NADH + 9-Octadecenoyl Coenzyme A in the peroxisome. Fatty Acid Beta Xoidation (C20:1->C18:1), Peroxisomal, encoded by ACAA1 and EHHADH and HSD17B4 and ACOX1. PMID 20626744, 3821403.
- CoA + H2O + NAD+ + O2 + 9-Octadecenoyl Coenzyme A => acetyl-CoA + H+ + H2O2 + NADH + 7-Hexadecenoyl Coenzyme A in the peroxisome. Fatty Acid Beta Xoidation (C18:1->C16:1), Peroxisomal, encoded by ACAA1 and EHHADH and HSD17B4 and ACOX1. PMID 10709653, 11296696, 11330072, 16766224, 3821403.
- CoA + H2O + NAD+ + O2 + 7-Hexadecenoyl Coenzyme A => acetyl-CoA + H+ + H2O2 + NADH + 5-Tetradecenoyl Coenzyme A in the peroxisome. Fatty Acid Beta Xoidation (C16:1->C14:1), Peroxisomal, encoded by ACAA1 and EHHADH and HSD17B4 and ACOX1. PMID 10709653, 11296696, 11330072, 16766224.
- CoA + H2O + NAD+ + O2 + 5-Tetradecenoyl Coenzyme A => (3Z)-dodecenoyl-CoA + acetyl-CoA + H+ + H2O2 + NADH in the peroxisome. Fatty Acid Beta Xoidation (C14:1->C12:1), Peroxisomal, encoded by ACAA1 and EHHADH and HSD17B4 and ACOX1. PMID 10709653, 11296696, 11330072, 16766224.
- 3-methylcrotonyl-CoA + H2O => 3-Hydroxyisovaleryl Coenzyme A in the mitochondria. Fatty Acid Beta Oxidation (C5->C5Oh), Mitochondrial, no gene assigned. PMID 8582058.
- 3-Hydroxyisovaleryl Coenzyme A [mitochondria] <=> 3-Hydroxyisovaleryl Coenzyme A [cytosol]. Transport of 3-Hydroxyisovalerylcoa from Mitochondria into the Cytosol, encoded by DBI. PMID 20511713, 11859412, 16908521, 8001684.
- (6Z,9Z)-octadecadienoyl-CoA + CoA + FAD + H2O + NAD+ => acetyl-CoA + FADH2 + H+ + NADH + Trans7,10-Hexadecadienoyl Coenzyme A in the mitochondria. Fatty Acid Beta Oxidation Trans (C18:2->C16:2), Mitochondrial, encoded by ACADVL and HADHA and HADHB. PMID 20195903, 20490924, 17143551.
- FAD + H2O + Trans7,10-Hexadecadienoyl Coenzyme A => FADH2 + 3-Hydroxy Trans7,10-Hexadecadienoyl Coenzyme A in the mitochondria. Fatty Acid Beta Oxidation (C16:2->C16:2Oh), Mitochondrial, encoded by ACADVL and HADHA. PMID 21281499.
- 3-Hydroxy Trans7,10-Hexadecadienoyl Coenzyme A [mitochondria] <=> 3-Hydroxy Trans7,10-Hexadecadienoyl Coenzyme A [cytosol]. Transport of 3-Hydroxy Trans7, 10-Hexadecadienoylcoa from Mitochondria into Cytosol, encoded by DBI. PMID 20511713, 11859412, 16908521, 8001684.
- CoA + FAD + H2O + NAD+ + Trans7,10-Hexadecadienoyl Coenzyme A => acetyl-CoA + FADH2 + H+ + NADH + Trans5,8Tetradecadienoyl Coenzyme A in the mitochondria. Fatty Acid Beta Oxidation Trans (C16:2->C14:2), Mitochondrial, encoded by ACADVL and HADHA and HADHB. PMID 20195903, 20490924, 17143551.
- FAD + H2O + Trans5,8Tetradecadienoyl Coenzyme A => FADH2 + 3-Hydroxy Trans5,8Tetradecadienoyl Coenzyme A in the mitochondria. Fatty Acid Beta Oxidation (C14:2->C14:2Oh), Mitochondrial, encoded by ACADVL and HADHA. PMID 21281499.
- 3-Hydroxy Trans5,8Tetradecadienoyl Coenzyme A [mitochondria] <=> 3-Hydroxy Trans5,8Tetradecadienoyl Coenzyme A [cytosol]. Transport of 3-Hydroxytetradeca Dienoyl Coenzyme A from Mitochondria into Cytosol, encoded by DBI. PMID 20511713, 11859412, 16908521, 8001684.
- CoA + FAD + H2O + NAD+ + Trans5,8Tetradecadienoyl Coenzyme A => acetyl-CoA + FADH2 + H+ + NADH + Trans3,6Dodecadienoyl Coenzyme A in the mitochondria. Fatty Acid Beta Oxidation Trans (C14:2->C12:2), Mitochondrial, encoded by ACADVL and HADHA and HADHB. PMID 20195903, 20490924, 17143551.
- Trans3,6Dodecadienoyl Coenzyme A => Trans2,6Dodecadienoyl Coenzyme A in the mitochondria. Isomerization Trans (C12:2), Mitochondrial, encoded by ECI1. PMID 15351645.
- CoA + H2O + NAD+ + Trans2,6Dodecadienoyl Coenzyme A => acetyl-CoA + H+ + NADH + Trans4Decenoyl Coenzyme A in the mitochondria. Fatty Acid Beta Oxidation Trans (C12:2->C10:1), Mitochondrial, encoded by ECHS1 and HADH and ACAA2. PMID 20195903, 20490924, 17143551.
- FAD + Trans4Decenoyl Coenzyme A => FADH2 + Cis2Trans4Decadienoyl Coenzyme A in the mitochondria. Fatty Acid Beta Oxidation Trans (C10:1->C10:2), Mitochondrial, encoded by ACADM. PMID 15337167.
- H+ + NADPH + Cis2Trans4Decadienoyl Coenzyme A => NADP+ + trans-3-decenoyl-CoA in the mitochondria. Fatty Acid Beta Oxidation Trans (C10:2->C10:1), Mitochondrial, encoded by DECR1. PMID 7818482.
- H2O + Trans7,10-Hexadecadienoyl Coenzyme A => CoA + H+ + 7Z,10Z-Hexadecadienoic Acid in the mitochondria. Hydrolysis of Trans7, 10-Hexadecadienoylcoa to 7Z, 10Z-Hexadecadienoic Acid (EC 3.1.2.2), encoded by ACOT7 or ACOT8 or ACOT13 or ACOT2. PMID 11755680. Closed in the default model.
- glutaryl-CoA [mitochondria] <=> glutaryl-CoA [cytosol]. Transport of Glutaryl Coenzyme A from Mitochondria into Cytosol, encoded by DBI. PMID 20511713, 11859412, 16908521, 8001684.
- isovaleryl-CoA [mitochondria] => isovaleryl-CoA [cytosol]. Transport of Isovaleryl Coenzyme A from Mitochondria into Cytosol, encoded by DBI. PMID 20511713, 11859412, 16908521, 8001684.
- ATP [cytosol] + cis-vaccenic acid [extracellular] + CoA [cytosol] => AMP [cytosol] + PPi [cytosol] + 11-Octadecenoyl Coenzyme A [cytosol]. Uptake of Vaccenic Acid, encoded by SLC27A5 or SLC27A6 or SLC27A1 or SLC27A2 or SLC27A3 or SLC27A4. PMID 16868315, 17901542, 16357361, 17495600.
- 3-Hydroxy-Octadecenoyl Carnitine [cytosol] => 3-Hydroxy-Octadecenoyl Carnitine [extracellular]. Transport of 3-Hydroxy-Octadecenoyl Carnitine into Extra Cellular Space, no gene assigned. PMID 19720082. Closed in the default model.
- ATP + CoA + succinate => AMP + PPi + succinyl-CoA in the cytosol. Activation of Succinate, no gene assigned. PMID 16103133. Closed in the default model.
- tetradecenoylcarnitine(5) [cytosol] => tetradecenoylcarnitine(5) [extracellular]. Transport of Myristoyl Carnitine into Extra Cellular Space, no gene assigned. PMID 19720082. Closed in the default model.
- Tetradecenoyl Carnitine [cytosol] => Tetradecenoyl Carnitine [extracellular]. Transport of Tetradecenoyl Carnitine into Extra Cellular Space, no gene assigned. PMID 19720082. Closed in the default model.
- (11Z,14Z)-eicosadienoyl-CoA + H2O => CoA + H+ + Cis,Cis-11,14-Eicosadienoic Acid in the cytosol. Acylcoa Hydrolase, Cis, Cis-11, 14-Eicosadienoyl Coenzyme A (EC 3.1.2.2), no gene assigned.
- H2O + hexanoyl-CoA => CoA + H+ + Hexanoate (N-C6:0) in the cytosol. Acylcoa Hydrolase, Cytosolic (EC 3.1.2.2), no gene assigned. Closed in the default model.
- H2O + Tetradecadienoyl Coenzyme A => CoA + H+ + Cia-5,8, Tetradecadienoic Acid in the cytosol. Hydrolysis of Tetradecadienoyl Coenzyme A to Cis-5, 8-Tetradecadienoic Acid (EC 3.1.2.2), no gene assigned. Closed in the default model.
- H2O + Tetradecenoyl Coenzyme A (N-C14:1) => (9E)-tetradecenoic acid + CoA + H+ in the cytosol. Hydrolysis of Fatty Acyl Coenzyme A (14:1), encoded by ACOT1. Closed in the default model.
- H2O + hexanoyl-CoA => CoA + H+ + hexanoic acid in the cytosol. Formation of Hexanoic Acid, no gene assigned. PMID 8371066. Closed in the default model.
- H+ + hexanoic acid + NADPH + O2 => H2O + NADP+ + 5-Hydroxyhexanoic Acid in the cytosol. Formation of 5-Hydroxy-Hexanoate, no gene assigned. PMID 8371066. Closed in the default model.
- H+ + NADPH + O2 + octanoic acid => H2O + NADP+ + 7-Hydroxy-Octanoate in the cytosol. Formation of 7-Hydroxy-Octanoate, no gene assigned. PMID 8799296, 2094705. Closed in the default model.
- butyryl-CoA + CO2 => H+ + Ethylmalonyl Coenzyme A in the cytosol. Formation of Ethylmalonyl Coa, no gene assigned. PMID 500826, 8283379, 22133302, 8725270. Closed in the default model.
- H2O + Ethylmalonyl Coenzyme A => CoA + H+ + Ethylmalonic Acid in the cytosol. Formation of Ethylmalonic Acid, no gene assigned. PMID 500826, 8283379, 22133302, 8725270. Closed in the default model.
- Ethylmalonyl Coenzyme A => Methyl-Succinyl Coenzyme A in the cytosol. Formation of Methyl-Succinyl Coa (EC 1.1.1.27), no gene assigned. PMID 8799296, 2094705. Closed in the default model.
- H2O + Methyl-Succinyl Coenzyme A => CoA + H+ + Methyl-Succinate in the cytosol. Formation of Methyl-Succinate, no gene assigned. PMID 8799296, 2094705. Closed in the default model.
- FAD + heptadecanoyl-CoA => FADH2 + Trans-Delta-2-Heptadecanoyl Coenzyme A in the mitochondria. Dehydrogenation of Heptadecanoyl Coa (EC 1.3.8.8), encoded by ACADL. Closed in the default model.
- H2O + Trans-Delta-2-Heptadecanoyl Coenzyme A => CoA + H+ + Trans-Delta-2-Heptadecanoic Acid in the mitochondria. Hydrolysis of Heptadecenoyl Coa (EC 3.1.2.2), encoded by ACOT7 or ACOT8 or ACOT13 or ACOT2. PMID 11755680. Closed in the default model.
- H2O + trans,cis,cis-2,11,14-eicosatrienoyl-CoA => CoA + H+ + Trans,Cis,Cis-2,11,14-Eicosatrienoic Acid in the cytosol. Hydrolysis of Trans, Cis, Cis-2, 11, 14-Eicosatrienoyl Coenzyme A to Trans, Cis, Cis-2, 11, 14-Eicosatrienoic Acid (EC 3.1.2.2), encoded by ACOT7 or ACOT13 or ACOT11 or ACOT1. PMID 11755680. Closed in the default model.
- FADH2 + Electron Transfer Flavoprotein Oxidized => FAD + Electron Transfer Flavoprotein Reduced in the mitochondria. Electron Transfer Flavoprotein, encoded by ETFB and ETFA. PMID 3170610, 7601336.
- ubiquinone + Electron Transfer Flavoprotein Reduced => ubiquinol + Electron Transfer Flavoprotein Oxidized in the mitochondria. Electron Transfer Flavoprotein-Ubiquinone Oxidoreductase (EC 1.5.5.1), encoded by ETFDH. PMID 10444348, 12049629.
- H2O + phytanoyl-CoA => CoA + H+ + Phytanate in the peroxisome. Peroxisomal Acyl Coenzyme A Thioesterase, encoded by ACOT2. PMID 10944470.
- ATP + CoA + Phytanate => AMP + phytanoyl-CoA + PPi in the peroxisome. Fatty Acid Activation (C16Br), Peroxisomal, encoded by SLC27A2. PMID 11591435.
Boundary reactions, extracellular, both ways: Cis,Cis-11,14-Eicosadienoic Acid.